A KEGG organism pathway
Organism: Sinorhizobium meliloti SM11 (Prokaryotes > Bacteria > Alphaproteobacteria > Sinorhizobium)
The steps and any description are KEGG's general ones. This genome's genes are matched to them by orthology.

[Reaction sequence 1]
Step 1: Pyruvate => (S)-2-Acetolactate. (S)-2-Acetolactate + CO2 <=> 2 Pyruvate (R00226, EC 2.2.1.6). Catalysed by acetolactate synthase I/II/III large subunit: ilvB1 (SM11_chr0193), ilvG (SM11_chr1112), ilvI (SM11_chr1205), SM11_pC0439; acetolactate synthase I/III small subunit: ilvH (SM11_chr1206).
Step 2: (S)-2-Acetolactate <=> 3-Hydroxy-3-methyl-2-oxobutanoic acid (R05071, EC 1.1.1.86). Catalysed by ketol-acid reductoisomerase: ilvC (SM11_chr1254).
Step 3: 3-Hydroxy-3-methyl-2-oxobutanoic acid <=> (R)-2,3-Dihydroxy-3-methylbutanoate. (R)-2,3-Dihydroxy-3-methylbutanoate + NADP+ <=> 3-Hydroxy-3-methyl-2-oxobutanoic acid + NADPH + H+ (R04440, EC 1.1.1.86). Catalysed by ketol-acid reductoisomerase: ilvC.
- Alternative to steps 2-3: (S)-2-Acetolactate => (R)-2,3-Dihydroxy-3-methylbutanoate. (R)-2,3-Dihydroxy-3-methylbutanoate + NADP+ <=> (S)-2-Acetolactate + NADPH + H+ (R04439, EC 1.1.1.86). Catalysed by ketol-acid reductoisomerase: ilvC.
Step 4: (R)-2,3-Dihydroxy-3-methylbutanoate => 3-Methyl-2-oxobutanoic acid. (R)-2,3-Dihydroxy-3-methylbutanoate <=> 3-Methyl-2-oxobutanoic acid + H2O (R04441, EC 4.2.1.9). Catalysed by dihydroxy-acid dehydratase: ilvD2 (SM11_chr2994).
Step 5: 3-Methyl-2-oxobutanoic acid => L-Valine. L-Valine + 2-Oxoglutarate <=> 3-Methyl-2-oxobutanoic acid + L-Glutamate (R01214, EC 2.6.1.42). Catalysed by branched-chain amino acid aminotransferase: ilvE2 (SM11_chr0630), ilvE1 (SM11_chr3695).
Step 6: New starting compound: 2-Oxobutanoate => (S)-2-Aceto-2-hydroxybutanoate. Pyruvate + 2-Oxobutanoate <=> (S)-2-Aceto-2-hydroxybutanoate + CO2 (R08648, EC 2.2.1.6). Catalysed by acetolactate synthase I/II/III large subunit: ilvB1, ilvG, ilvI, SM11_pC0439; acetolactate synthase I/III small subunit: ilvH.
Step 7: (S)-2-Aceto-2-hydroxybutanoate <=> (R)-3-Hydroxy-3-methyl-2-oxopentanoate (R05069, EC 1.1.1.86). Catalysed by ketol-acid reductoisomerase: ilvC.
Step 8: (R)-3-Hydroxy-3-methyl-2-oxopentanoate <=> (R)-2,3-Dihydroxy-3-methylpentanoate. (R)-2,3-Dihydroxy-3-methylpentanoate + NADP+ <=> (R)-3-Hydroxy-3-methyl-2-oxopentanoate + NADPH + H+ (R05068, EC 1.1.1.86). Catalysed by ketol-acid reductoisomerase: ilvC.
Step 9: (R)-2,3-Dihydroxy-3-methylpentanoate => (S)-3-Methyl-2-oxopentanoic acid. (R)-2,3-Dihydroxy-3-methylpentanoate <=> (S)-3-Methyl-2-oxopentanoic acid + H2O (R05070, EC 4.2.1.9). Catalysed by dihydroxy-acid dehydratase: ilvD2.
Step 10: (S)-3-Methyl-2-oxopentanoic acid => L-Isoleucine. L-Isoleucine + 2-Oxoglutarate <=> (S)-3-Methyl-2-oxopentanoic acid + L-Glutamate (R02199, EC 2.6.1.42). Catalysed by branched-chain amino acid aminotransferase: ilvE2, ilvE1.

[Reaction sequence 2]
Step 1: 3-Methyl-2-oxobutanoic acid + Acetyl-CoA => alpha-Isopropylmalate. alpha-Isopropylmalate + CoA <=> Acetyl-CoA + 3-Methyl-2-oxobutanoic acid + H2O (R01213, EC 2.3.3.13). Catalysed by 2-isopropylmalate synthase: leuA2 (SM11_chr0781), leuA1 (SM11_chr0800).
Step 2: alpha-Isopropylmalate <=> (2R,3S)-3-Isopropylmalate. alpha-Isopropylmalate <=> 2-Isopropylmaleate + H2O (R03968, EC 4.2.1.33). Catalysed by 3-isopropylmalate/(R)-2-methylmalate dehydratase large subunit: leuC (SM11_chr3333); 3-isopropylmalate/(R)-2-methylmalate dehydratase small subunit: leuD (SM11_chr3303). Then: (2R,3S)-3-Isopropylmalate <=> 2-Isopropylmaleate + H2O (R04001, EC 4.2.1.33). Catalysed by 3-isopropylmalate/(R)-2-methylmalate dehydratase large subunit: leuC; 3-isopropylmalate/(R)-2-methylmalate dehydratase small subunit: leuD.
Step 3: (2R,3S)-3-Isopropylmalate => 4-Methyl-2-oxopentanoate. (2R,3S)-3-Isopropylmalate + NAD+ <=> (2S)-2-Isopropyl-3-oxosuccinate + NADH + H+ (R04426, EC 1.1.1.85). Catalysed by 3-isopropylmalate dehydrogenase: leuB (SM11_chr3433). Then: 4-Methyl-2-oxopentanoate + CO2 <=> (2S)-2-Isopropyl-3-oxosuccinate (R01652). Non-enzymatic.

[Reaction sequence 3 (genes listed for only part of it)]
Step 1: Pyruvate => (R)-2-Methylmalate. Reaction R07399. No gene is listed for this step.
Step 2: (R)-2-Methylmalate => 2-Methylmaleate. (R)-2-Methylmalate <=> 2-Methylmaleate + H2O (R03896, EC 4.2.1.35). Catalysed by 3-isopropylmalate/(R)-2-methylmalate dehydratase large subunit: leuC; 3-isopropylmalate/(R)-2-methylmalate dehydratase small subunit: leuD.
Step 3: 2-Methylmaleate => D-erythro-3-Methylmalate. 2-Methylmaleate + H2O <=> D-erythro-3-Methylmalate (R03898, EC 4.2.1.35). Catalysed by 3-isopropylmalate/(R)-2-methylmalate dehydratase large subunit: leuC; 3-isopropylmalate/(R)-2-methylmalate dehydratase small subunit: leuD.
Step 4: D-erythro-3-Methylmalate => 2-Oxobutanoate. 2-Oxobutanoate + CO2 + NADH + H+ <=> D-erythro-3-Methylmalate + NAD+ (R00994, EC 1.1.1.85). Catalysed by 3-isopropylmalate dehydrogenase: leuB.

[Further reactions]
- L-Threonine => 2-Oxobutanoate. L-Threonine <=> 2-Oxobutanoate + Ammonia (R00996, EC 4.3.1.19). Catalysed by threonine dehydratase: ilvA (SM11_chr1864), eutB (SM11_pD1190).
- L-Leucine <=> 4-Methyl-2-oxopentanoate. L-Leucine + 2-Oxoglutarate <=> 4-Methyl-2-oxopentanoate + L-Glutamate (R01090, EC 2.6.1.42). Catalysed by branched-chain amino acid aminotransferase: ilvE2, ilvE1.

Name of this pathway: Valine, leucine and isoleucine biosynthesis - Sinorhizobium meliloti SM11
KEGG pathway smx00290
Class: Metabolism > Amino acid metabolism

[Modules complete in this genome]
- Valine/isoleucine biosynthesis, pyruvate => valine / 2-oxobutanoate => isoleucine (M00019)
- Isoleucine biosynthesis, threonine => 2-oxobutanoate => isoleucine (M00570)
- Leucine biosynthesis, 2-oxoisovalerate => 2-oxoisocaproate (M00432)
